SRR9275404.asm1 (Gibbons-Lab/2021_microbiome_course_data): Methionine Metabolism
Organism: an organism or community that the file does not name
28 reactions and 20 genes.
The model file names no subsystems; reactions are grouped by the subsystem or pathway that their identifiers have in BiGG, VMH, KEGG or MetaCyc, so a group may be only a fragment of its pathway.

reaction | equation | compartment | EC | gene rule | PMID
Acireductone dioxygenase | 1,2-Dihydroxy-5-(methylthio)pent-1-en-3-one + O2 → 4-Methylthio-2-oxobutanoate + Formate + H+ | cytosol | 1.13.11.54 | - | -
Methionine transaminase | 4-Methylthio-2-oxobutanoate + L-Glutamate ⇌ 2-Oxoglutarate + H+ + L-Methionine | cytosol | 2.6.1.5, 2.6.1.57 | k141_122_36 | -
Methionine adenosyltransferase | ATP + H2O + L-Methionine → S-Adenosyl-L-methionine + Phosphate + Diphosphate | cytosol | 2.5.1.6 | k141_81_22 | -
Cytosine 5 methyltransferase | S-Adenosyl-L-methionine + Cytosine ⇌ 5-Methylcytosine + S-Adenosyl-L-homocysteine + H+ | cytosol | 2.1.1.37 | - | -
S-adenosylhomocysteine nucleosidase | S-Adenosyl-L-homocysteine + H2O → Adenine + S-Ribosyl-L-homocysteine | cytosol | 3.2.2.9 | k141_40_16 or k141_7_82 | -
S-ribosylhomocysteine cleavage enzyme | S-Ribosyl-L-homocysteine → 4,5-dihydroxy-2,3-pentanedione + L-Homocysteine | cytosol | 4.4.1.21 | k141_7_83 | -
Adenosylhomocysteinase | S-Adenosyl-L-homocysteine + H2O ⇌ Adenosine + L-Homocysteine | cytosol | 3.3.1.1 | k141_7_82 | -
Cystathionine beta synthase | L-Homocysteine + L-Serine → L-Cystathionine + H2O | cytosol | 4.2.1.22 | k141_31_40 | -
Cystathionine g lyase | L-Cystathionine + H2O → 2-Oxobutanoate + L-Cysteine + Ammonium | cytosol | 4.4.1.1 | k141_137_19 or k141_79_11 | -
Metb1 (rev) | O Acetyl L homoserine + L-Cysteine ⇌ Acetate + L-Cystathionine + H+ | cytosol | 2.5.1.48 | k141_137_19 | -
HCYSS2 | Acetate + H+ + L-Homocysteine + Sulfite + Oxidized thioredoxin → O Acetyl L homoserine + Reduced thioredoxin + Thiosulfate | cytosol | - | k141_137_19 | -
O acetylhomoserine  thiol  lyase | O Acetyl L homoserine + Methanethiol → Acetate + H+ + L-Methionine | cytosol | 2.5.1.49 | k141_137_19 or (k141_31_40 and k141_79_11) | -
Methionine g lyase | H2O + L-Methionine → 2-Oxobutanoate + Methanethiol + Ammonium | cytosol | 4.4.1.11 | k141_137_19 | -
Methionine oxidation (spontaneous) | Hydrogen peroxide + L-Methionine → H2O + L-Methionine Sulfoxide | cytosol | - | none (spontaneous) | -
L-methionine-S-oxide reductase | L-Methionine Sulfoxide + Reduced thioredoxin → H2O + L-Methionine + Oxidized thioredoxin | cytosol | 1.8.4.13, 1.8.4.14 | k141_36_3 or k141_40_121 or k141_72_205 or k141_98_29 or (k141_14_23 and k141_40_121) or (k141_14_23 and k141_72_205) or (k141_14_23 and k141_98_29) or (k141_36_3 and k141_40_121) or (k141_36_3 and k141_72_205) | -
Methionine oxidation 2 (spontaneous) | Hydrogen peroxide + L-Methionine → H2O + L-methionine-R-sulfoxide | cytosol | - | none (spontaneous) | -
L-methionine-R-sulfoxide reductase | L-methionine-R-sulfoxide + Reduced thioredoxin → H2O + L-Methionine + Oxidized thioredoxin | cytosol | 1.8.4.14 | k141_40_121 or k141_72_205 or k141_98_29 or (k141_14_23 and k141_40_121) or (k141_14_23 and k141_72_205) or (k141_14_23 and k141_98_29) | -
MS_1 | L-Homocysteine + 5 Methyltetrahydropteroyltri L glutamate C25H36N8O12 ⇌ Tetrahydropteroyltri L glutamate C24H34N8O12 + L-Methionine | cytosol | - | k141_15_113 | -
O acetylhomoserine  thiol  lyase | O Acetyl L homoserine + Hydrogen sulfide → Acetate + H+ + L-Homocysteine | cytosol | 2.5.1.49 | k141_137_19 or k141_79_11 | -
Homocysteine S-methyltransferase | S-Adenosyl-L-methionine + L-Homocysteine → S-Adenosyl-L-homocysteine + H+ + L-Methionine | cytosol | 2.1.1.10 | k141_138_66 or k141_40_21 | -
Methionine synthase | 5-Methyltetrahydrofolate + L-Homocysteine → H+ + L-Methionine + 5,6,7,8-Tetrahydrofolate | cytosol | 2.1.1.13 | k141_138_66 or k141_78_112 | -
O succinylhomoserine lyase  H2S | Hydrogen sulfide + O-Succinyl-L-homoserine ⇌ L-Homocysteine + Succinate + H+ | cytosol | 2.5.1.-, 2.5.1.48 | k141_137_19 | -
O-succinylhomoserine lyase (H2S) | Hydrogen sulfide + O-Succinyl-L-homoserine ⇌ H+ + L-Homocysteine + Succinate | cytosol | 2.5.1.-, 2.5.1.48 | k141_137_19 | -
Cystathionine b-lyase | L-Cystathionine + H2O → L-Homocysteine + Ammonium + Pyruvate | cytosol | 4.4.1.8 | k141_0_53 or k141_133_59 or k141_137_19 or k141_79_11 | -
O-succinylhomoserine lyase (L-cysteine) | L-Cysteine + O-Succinyl-L-homoserine → L-Cystathionine + H+ + Succinate | cytosol | 2.5.1.48 | k141_137_19 or k141_79_11 | -
Homoserine O trans acetylase | Acetyl-CoA + L-Homoserine → O Acetyl L homoserine + CoA | cytosol | 2.3.1.31 | k141_0_29 or k141_137_19 | -
Homoserine O-succinyltransferase | L-Homoserine + Succinyl-CoA → CoA + O-Succinyl-L-homoserine | cytosol | 2.3.1.46 | k141_0_29 | -
O succinylhomoserine lyase  elimination   reversible | H2O + O-Succinyl-L-homoserine → 2-Oxobutanoate + H+ + Ammonium + Succinate | cytosol | 2.5.1.48, 4.2.99.9 | k141_137_19 | -